Biosynthesis of secondary metabolites - Xylella fastidiosa M12 (part 1 of 2)
KEGG pathway xfm01110
Organism: Xylella fastidiosa M12 (Prokaryotes > Bacteria > other Gammaproteobacteria > Xylella)
The steps and any description are KEGG's general ones. This genome's genes are matched to them by orthology.
Class: Pathway map

[Valine/isoleucine biosynthesis, pyruvate => valine / 2-oxobutanoate => isoleucine (module M00019, complete in this genome)]
1. Pyruvate <=> (S)-2-Acetolactate. (S)-2-Acetolactate + CO2 <=> 2 Pyruvate (R00226, EC 2.2.1.6). Catalysed by acetolactate synthase I/II/III large subunit: Xfasm12_1202; acetolactate synthase II small subunit: Xfasm12_1203.
2. (S)-2-Acetolactate <=> 3-Hydroxy-3-methyl-2-oxobutanoic acid (R05071, EC 1.1.1.86). Catalysed by ketol-acid reductoisomerase: Xfasm12_1201.
3. 3-Hydroxy-3-methyl-2-oxobutanoic acid <=> (R)-2,3-Dihydroxy-3-methylbutanoate. (R)-2,3-Dihydroxy-3-methylbutanoate + NADP+ <=> 3-Hydroxy-3-methyl-2-oxobutanoic acid + NADPH + H+ (R04440, EC 1.1.1.86). Catalysed by ketol-acid reductoisomerase: Xfasm12_1201.
* Alternative to steps 2-3: (S)-2-Acetolactate => (R)-2,3-Dihydroxy-3-methylbutanoate. (R)-2,3-Dihydroxy-3-methylbutanoate + NADP+ <=> (S)-2-Acetolactate + NADPH + H+ (R04439, EC 1.1.1.86). Catalysed by ketol-acid reductoisomerase: Xfasm12_1201.
4. (R)-2,3-Dihydroxy-3-methylbutanoate <=> 3-Methyl-2-oxobutanoic acid. (R)-2,3-Dihydroxy-3-methylbutanoate <=> 3-Methyl-2-oxobutanoic acid + H2O (R04441, EC 4.2.1.9). Catalysed by dihydroxy-acid dehydratase: Xfasm12_0079.
5. 3-Methyl-2-oxobutanoic acid <=> L-Valine. L-Valine + 2-Oxoglutarate <=> 3-Methyl-2-oxobutanoic acid + L-Glutamate (R01214, EC 2.6.1.42). Catalysed by branched-chain amino acid aminotransferase: Xfasm12_0975.
6. New starting compound: 2-Oxobutanoate <=> (S)-2-Aceto-2-hydroxybutanoate. Pyruvate + 2-Oxobutanoate <=> (S)-2-Aceto-2-hydroxybutanoate + CO2 (R08648, EC 2.2.1.6). Catalysed by acetolactate synthase I/II/III large subunit: Xfasm12_1202; acetolactate synthase II small subunit: Xfasm12_1203.
7. (S)-2-Aceto-2-hydroxybutanoate <=> (R)-3-Hydroxy-3-methyl-2-oxopentanoate (R05069, EC 1.1.1.86). Catalysed by ketol-acid reductoisomerase: Xfasm12_1201.
8. (R)-3-Hydroxy-3-methyl-2-oxopentanoate <=> (R)-2,3-Dihydroxy-3-methylpentanoate. (R)-2,3-Dihydroxy-3-methylpentanoate + NADP+ <=> (R)-3-Hydroxy-3-methyl-2-oxopentanoate + NADPH + H+ (R05068, EC 1.1.1.86). Catalysed by ketol-acid reductoisomerase: Xfasm12_1201.
9. (R)-2,3-Dihydroxy-3-methylpentanoate <=> (S)-3-Methyl-2-oxopentanoic acid. (R)-2,3-Dihydroxy-3-methylpentanoate <=> (S)-3-Methyl-2-oxopentanoic acid + H2O (R05070, EC 4.2.1.9). Catalysed by dihydroxy-acid dehydratase: Xfasm12_0079.
10. (S)-3-Methyl-2-oxopentanoic acid <=> L-Isoleucine. L-Isoleucine + 2-Oxoglutarate <=> (S)-3-Methyl-2-oxopentanoic acid + L-Glutamate (R02199, EC 2.6.1.42). Catalysed by branched-chain amino acid aminotransferase: Xfasm12_0975.

[Histidine biosynthesis, PRPP => histidine (module M00026, complete in this genome)]
1. 5-Phospho-alpha-D-ribose 1-diphosphate <=> 1-(5-Phospho-D-ribosyl)-ATP. 1-(5-Phospho-D-ribosyl)-ATP + Diphosphate <=> ATP + 5-Phospho-alpha-D-ribose 1-diphosphate (R01071, EC 2.4.2.17). Catalysed by ATP phosphoribosyltransferase: Xfasm12_1420.
2. 1-(5-Phospho-D-ribosyl)-ATP <=> Phosphoribosyl-AMP. 1-(5-Phospho-D-ribosyl)-ATP + H2O <=> Phosphoribosyl-AMP + Diphosphate (R04035, EC 3.6.1.31). Catalysed by phosphoribosyl-AMP cyclohydrolase / phosphoribosyl-ATP pyrophosphohydrolase: Xfasm12_1413.
3. Phosphoribosyl-AMP <=> 5-(5-Phospho-D-ribosylaminoformimino)-1-(5-phosphoribosyl)-imidazole-4-carboxamide. Phosphoribosyl-AMP + H2O <=> 5-(5-Phospho-D-ribosylaminoformimino)-1-(5-phosphoribosyl)-imidazole-4-carboxamide (R04037, EC 3.5.4.19). Catalysed by phosphoribosyl-AMP cyclohydrolase / phosphoribosyl-ATP pyrophosphohydrolase: Xfasm12_1413.
4. 5-(5-Phospho-D-ribosylaminoformimino)-1-(5-phosphoribosyl)-imidazole-4-carboxamide <=> N-(5'-Phospho-D-1'-ribulosylformimino)-5-amino-1-(5''-phospho-D-ribosyl)-4-imidazolecarboxamide (R04640, EC 5.3.1.16). Catalysed by phosphoribosylformimino-5-aminoimidazole carboxamide ribotide isomerase: Xfasm12_1415.
5. N-(5'-Phospho-D-1'-ribulosylformimino)-5-amino-1-(5''-phospho-D-ribosyl)-4-imidazolecarboxamide <=> D-erythro-1-(Imidazol-4-yl)glycerol 3-phosphate. N-(5'-Phospho-D-1'-ribulosylformimino)-5-amino-1-(5''-phospho-D-ribosyl)-4-imidazolecarboxamide + L-Glutamine <=> D-erythro-1-(Imidazol-4-yl)glycerol 3-phosphate + 1-(5'-Phosphoribosyl)-5-amino-4-imidazolecarboxamide + L-Glutamate (R04558, EC 4.3.2.10). Catalysed by imidazole glycerol-phosphate synthase subunit HisF: Xfasm12_1414; imidazole glycerol-phosphate synthase subunit HisH: Xfasm12_1416.
6. D-erythro-1-(Imidazol-4-yl)glycerol 3-phosphate <=> 3-(Imidazol-4-yl)-2-oxopropyl phosphate. D-erythro-1-(Imidazol-4-yl)glycerol 3-phosphate <=> 3-(Imidazol-4-yl)-2-oxopropyl phosphate + H2O (R03457, EC 4.2.1.19). Catalysed by imidazoleglycerol-phosphate dehydratase / histidinol-phosphatase: Xfasm12_1417.
7. 3-(Imidazol-4-yl)-2-oxopropyl phosphate <=> L-Histidinol phosphate. L-Histidinol phosphate + 2-Oxoglutarate <=> 3-(Imidazol-4-yl)-2-oxopropyl phosphate + L-Glutamate (R03243, EC 2.6.1.9). Catalysed by histidinol-phosphate aminotransferase: Xfasm12_1418.
8. L-Histidinol phosphate <=> L-Histidinol. L-Histidinol phosphate + H2O <=> L-Histidinol + Orthophosphate (R03013, EC 3.1.3.15). Catalysed by imidazoleglycerol-phosphate dehydratase / histidinol-phosphatase: Xfasm12_1417.
9. L-Histidinol <=> L-Histidinal. L-Histidinol + NAD+ <=> L-Histidinal + NADH + H+ (R03012, EC 1.1.1.23). Catalysed by histidinol dehydrogenase: Xfasm12_1419.
10. L-Histidinal <=> L-Histidine. L-Histidinal + H2O + NAD+ <=> L-Histidine + NADH + H+ (R01163, EC 1.1.1.23). Catalysed by histidinol dehydrogenase: Xfasm12_1419.

[Heme biosynthesis, plants and bacteria, glutamate => heme (module M00121, complete in this genome)]
1. L-Glutamate <=> L-Glutamyl-tRNA(Glu). tRNA(Glu) + L-Glutamate + ATP <=> L-Glutamyl-tRNA(Glu) + Diphosphate + AMP (R05578, EC 6.1.1.17). Catalysed by glutamyl-tRNA synthetase: Xfasm12_2028.
2. L-Glutamyl-tRNA(Glu) <=> (S)-4-Amino-5-oxopentanoate. L-Glutamyl-tRNA(Glu) + NADPH + H+ <=> (S)-4-Amino-5-oxopentanoate + tRNA(Glu) + NADP+ (R04109, EC 1.2.1.70). Catalysed by glutamyl-tRNA reductase: Xfasm12_2211.
3. (S)-4-Amino-5-oxopentanoate <=> 5-Aminolevulinate. 5-Aminolevulinate <=> (S)-4-Amino-5-oxopentanoate (R02272, EC 5.4.3.8). Catalysed by glutamate-1-semialdehyde 2,1-aminomutase: Xfasm12_1325.
4. 5-Aminolevulinate <=> Porphobilinogen. 2 5-Aminolevulinate <=> Porphobilinogen + 2 H2O (R00036, EC 4.2.1.24). Catalysed by porphobilinogen synthase: Xfasm12_1321.
5. Porphobilinogen <=> Hydroxymethylbilane. 4 Porphobilinogen + H2O <=> Hydroxymethylbilane + 4 Ammonia (R00084, EC 2.5.1.61). Catalysed by hydroxymethylbilane synthase: Xfasm12_1258.
6. Hydroxymethylbilane <=> Uroporphyrinogen III. Hydroxymethylbilane <=> Uroporphyrinogen III + H2O (R03165, EC 4.2.1.75). Catalysed by uroporphyrinogen-III synthase: Xfasm12_1226.
7. Uroporphyrinogen III <=> Coproporphyrinogen III. Uroporphyrinogen III <=> Coproporphyrinogen III + 4 CO2 (R03197, EC 4.1.1.37). Catalysed by uroporphyrinogen decarboxylase: Xfasm12_0689.
8. Coproporphyrinogen III <=> Protoporphyrinogen IX. Coproporphyrinogen III + Oxygen <=> Protoporphyrinogen IX + 2 CO2 + 2 H2O (R03220, EC 1.3.3.3). Catalysed by coproporphyrinogen III oxidase: Xfasm12_0017.
9. Protoporphyrinogen IX => Protoporphyrin. Reaction R03222 or R09489 or R12605. No gene is listed for this step.
10. Protoporphyrin <=> Heme. Protoporphyrin + Fe2+ <=> Heme + 2 H+ (R00310, EC 4.98.1.1). Catalysed by protoporphyrin/coproporphyrin ferrochelatase: Xfasm12_1736.

[Siroheme biosynthesis, glutamyl-tRNA => siroheme (module M00846, complete in this genome)]
1. L-Glutamyl-tRNA(Glu) <=> (S)-4-Amino-5-oxopentanoate. Reaction R04109 (Xfasm12_2211), as in step 2 of module M00121.
2. (S)-4-Amino-5-oxopentanoate <=> 5-Aminolevulinate. Reaction R02272 (Xfasm12_1325), as in step 3 of module M00121.
3. 5-Aminolevulinate <=> Porphobilinogen. Reaction R00036 (Xfasm12_1321), as in step 4 of module M00121.
4. Porphobilinogen <=> Hydroxymethylbilane. Reaction R00084 (Xfasm12_1258), as in step 5 of module M00121.
5. Hydroxymethylbilane <=> Uroporphyrinogen III. Reaction R03165 (Xfasm12_1226), as in step 6 of module M00121.
6. Uroporphyrinogen III <=> Precorrin 2. 2 S-Adenosyl-L-methionine + Uroporphyrinogen III <=> 2 S-Adenosyl-L-homocysteine + Precorrin 2 (R03194, EC 2.1.1.107). Catalysed by uroporphyrin-III C-methyltransferase / precorrin-2 dehydrogenase / sirohydrochlorin ferrochelatase: Xfasm12_2018; uroporphyrin-III C-methyltransferase: Xfasm12_1227.
7. Precorrin 2 <=> Sirohydrochlorin. Precorrin 2 + NAD+ <=> Sirohydrochlorin + NADH + H+ (R03947, EC 1.3.1.76). Catalysed by uroporphyrin-III C-methyltransferase / precorrin-2 dehydrogenase / sirohydrochlorin ferrochelatase: Xfasm12_2018.
8. Sirohydrochlorin <=> Siroheme. Siroheme + 2 H+ <=> Fe2+ + Sirohydrochlorin (R02864, EC 4.99.1.4). Catalysed by uroporphyrin-III C-methyltransferase / precorrin-2 dehydrogenase / sirohydrochlorin ferrochelatase: Xfasm12_2018.

[Shikimate pathway, phosphoenolpyruvate + erythrose-4P => chorismate (module M00022, complete in this genome)]
1. Phosphoenolpyruvate + D-Erythrose 4-phosphate <=> 2-Dehydro-3-deoxy-D-arabino-heptonate 7-phosphate. Phosphoenolpyruvate + D-Erythrose 4-phosphate + H2O <=> 2-Dehydro-3-deoxy-D-arabino-heptonate 7-phosphate + Orthophosphate (R01826, EC 2.5.1.54). Catalysed by 3-deoxy-7-phosphoheptulonate synthase: Xfasm12_0021.
2. 2-Dehydro-3-deoxy-D-arabino-heptonate 7-phosphate <=> 3-Dehydroquinate. 2-Dehydro-3-deoxy-D-arabino-heptonate 7-phosphate <=> 3-Dehydroquinate + Orthophosphate (R03083, EC 4.2.3.4). Catalysed by 3-dehydroquinate synthase: Xfasm12_0691.
3. 3-Dehydroquinate <=> 3-Dehydroshikimate. 3-Dehydroquinate <=> 3-Dehydroshikimate + H2O (R03084, EC 4.2.1.10). Catalysed by 3-dehydroquinate dehydratase II: Xfasm12_0040.
4. 3-Dehydroshikimate <=> Shikimate. Shikimate + NADP+ <=> 3-Dehydroshikimate + NADPH + H+ (R02413, EC 1.1.1.25). Catalysed by shikimate dehydrogenase: Xfasm12_1685.
5. Shikimate <=> Shikimate 3-phosphate. ATP + Shikimate <=> ADP + Shikimate 3-phosphate (R02412, EC 2.7.1.71). Catalysed by shikimate kinase: Xfasm12_0692.
6. Shikimate 3-phosphate <=> 5-O-(1-Carboxyvinyl)-3-phosphoshikimate. Phosphoenolpyruvate + Shikimate 3-phosphate <=> Orthophosphate + 5-O-(1-Carboxyvinyl)-3-phosphoshikimate (R03460, EC 2.5.1.19). Catalysed by 3-phosphoshikimate 1-carboxyvinyltransferase: Xfasm12_1496.
7. 5-O-(1-Carboxyvinyl)-3-phosphoshikimate <=> Chorismate. 5-O-(1-Carboxyvinyl)-3-phosphoshikimate <=> Chorismate + Orthophosphate (R01714, EC 4.2.3.5). Catalysed by chorismate synthase: Xfasm12_0722.

[Tryptophan biosynthesis, chorismate => tryptophan (module M00023, complete in this genome)]
1. Chorismate <=> Anthranilate. Chorismate + Ammonia <=> Anthranilate + Pyruvate + H2O (R00985, EC 4.1.3.27). Catalysed by anthranilate synthase component I: Xfasm12_0179; anthranilate synthase component II: Xfasm12_0180. Alternatively: Chorismate + L-Glutamine <=> Anthranilate + Pyruvate + L-Glutamate (R00986, EC 4.1.3.27). Catalysed by anthranilate synthase component I: Xfasm12_0179; anthranilate synthase component II: Xfasm12_0180.
2. Anthranilate <=> N-(5-Phospho-D-ribosyl)anthranilate. N-(5-Phospho-D-ribosyl)anthranilate + Diphosphate <=> Anthranilate + 5-Phospho-alpha-D-ribose 1-diphosphate (R01073, EC 2.4.2.18). Catalysed by anthranilate phosphoribosyltransferase: Xfasm12_0181.
3. N-(5-Phospho-D-ribosyl)anthranilate <=> 1-(2-Carboxyphenylamino)-1-deoxy-D-ribulose 5-phosphate (R03509, EC 5.3.1.24). Catalysed by phosphoribosylanthranilate isomerase: Xfasm12_0727.
4. 1-(2-Carboxyphenylamino)-1-deoxy-D-ribulose 5-phosphate <=> Indoleglycerol phosphate. 1-(2-Carboxyphenylamino)-1-deoxy-D-ribulose 5-phosphate <=> Indoleglycerol phosphate + CO2 + H2O (R03508, EC 4.1.1.48). Catalysed by indole-3-glycerol phosphate synthase: Xfasm12_0182.
5. Indoleglycerol phosphate <=> L-Tryptophan. L-Serine + Indoleglycerol phosphate <=> L-Tryptophan + D-Glyceraldehyde 3-phosphate + H2O (R02722, EC 4.2.1.20). Catalysed by tryptophan synthase alpha chain: Xfasm12_0729; tryptophan synthase beta chain: Xfasm12_0728.

[Threonine biosynthesis, aspartate => homoserine => threonine (module M00018, complete in this genome)]
1. L-Aspartate <=> 4-Phospho-L-aspartate. ATP + L-Aspartate <=> ADP + 4-Phospho-L-aspartate (R00480, EC 2.7.2.4). Catalysed by bifunctional aspartokinase / homoserine dehydrogenase 1: Xfasm12_1425; bifunctional diaminopimelate decarboxylase / aspartate kinase: Xfasm12_0461.
2. 4-Phospho-L-aspartate <=> L-Aspartate 4-semialdehyde. L-Aspartate 4-semialdehyde + Orthophosphate + NADP+ <=> 4-Phospho-L-aspartate + NADPH + H+ (R02291, EC 1.2.1.11). Catalysed by aspartate-semialdehyde dehydrogenase: Xfasm12_0724.
3. L-Aspartate 4-semialdehyde <=> L-Homoserine. L-Homoserine + NAD+ <=> L-Aspartate 4-semialdehyde + NADH + H+ (R01773, EC 1.1.1.3). Catalysed by bifunctional aspartokinase / homoserine dehydrogenase 1: Xfasm12_1425. Alternatively: L-Homoserine + NADP+ <=> L-Aspartate 4-semialdehyde + NADPH + H+ (R01775, EC 1.1.1.3). Catalysed by bifunctional aspartokinase / homoserine dehydrogenase 1: Xfasm12_1425.
4. L-Homoserine <=> O-Phospho-L-homoserine. ATP + L-Homoserine <=> ADP + O-Phospho-L-homoserine (R01771, EC 2.7.1.39). Catalysed by homoserine kinase: Xfasm12_1424.
5. O-Phospho-L-homoserine <=> L-Threonine. O-Phospho-L-homoserine + H2O <=> L-Threonine + Orthophosphate (R01466, EC 4.2.3.1). Catalysed by threonine synthase: Xfasm12_1423.

[Leucine biosynthesis, 2-oxoisovalerate => 2-oxoisocaproate (module M00432, complete in this genome)]
1. 3-Methyl-2-oxobutanoic acid + Acetyl-CoA <=> alpha-Isopropylmalate. alpha-Isopropylmalate + CoA <=> Acetyl-CoA + 3-Methyl-2-oxobutanoic acid + H2O (R01213, EC 2.3.3.13). Catalysed by 2-isopropylmalate synthase: Xfasm12_1205.
2. alpha-Isopropylmalate <=> (2R,3S)-3-Isopropylmalate. alpha-Isopropylmalate <=> 2-Isopropylmaleate + H2O (R03968, EC 4.2.1.33). Catalysed by 3-isopropylmalate/(R)-2-methylmalate dehydratase large subunit: Xfasm12_1542; 3-isopropylmalate/(R)-2-methylmalate dehydratase small subunit: Xfasm12_1541. Then: (2R,3S)-3-Isopropylmalate <=> 2-Isopropylmaleate + H2O (R04001, EC 4.2.1.33). Catalysed by 3-isopropylmalate/(R)-2-methylmalate dehydratase large subunit: Xfasm12_1542; 3-isopropylmalate/(R)-2-methylmalate dehydratase small subunit: Xfasm12_1541.
3. (2R,3S)-3-Isopropylmalate => 4-Methyl-2-oxopentanoate. (2R,3S)-3-Isopropylmalate + NAD+ <=> (2S)-2-Isopropyl-3-oxosuccinate + NADH + H+ (R04426, EC 1.1.1.85). Catalysed by 3-isopropylmalate dehydrogenase: Xfasm12_1539. Then: 4-Methyl-2-oxopentanoate + CO2 <=> (2S)-2-Isopropyl-3-oxosuccinate (R01652). Non-enzymatic.

[dTDP-L-Rha biosynthesis, Glc-1P => dTDP-L-Rha (module M00793, complete in this genome)]
1. D-Glucose 1-phosphate <=> dTDP-glucose. dTTP + D-Glucose 1-phosphate <=> Diphosphate + dTDP-glucose (R02328, EC 2.7.7.24). Catalysed by glucose-1-phosphate thymidylyltransferase: Xfasm12_0225.
2. dTDP-glucose <=> dTDP-4-oxo-6-deoxy-D-glucose. dTDP-glucose <=> dTDP-4-oxo-6-deoxy-D-glucose + H2O (R06513, EC 4.2.1.46). Catalysed by dTDP-glucose 4,6-dehydratase: Xfasm12_0224.
3. dTDP-4-oxo-6-deoxy-D-glucose <=> dTDP-4-dehydro-beta-L-rhamnose (R06514, EC 5.1.3.13). Catalysed by dTDP-4-dehydrorhamnose 3,5-epimerase: Xfasm12_0226.
4. dTDP-4-dehydro-beta-L-rhamnose <=> dTDP-L-rhamnose. dTDP-L-rhamnose + NADP+ <=> dTDP-4-dehydro-beta-L-rhamnose + NADPH + H+ (R02777, EC 1.1.1.133). Catalysed by dTDP-4-dehydrorhamnose reductase: Xfasm12_0227.

[Phenylalanine biosynthesis, chorismate => phenylpyruvate => phenylalanine (module M00024, complete in this genome)]
1. Chorismate <=> Prephenate (R01715, EC 5.4.99.5). Catalysed by chorismate mutase: Xfasm12_0483; chorismate mutase / prephenate dehydratase: Xfasm12_1497.
2. Prephenate <=> Phenylpyruvate. Prephenate <=> Phenylpyruvate + H2O + CO2 (R01373, EC 4.2.1.51). Catalysed by chorismate mutase / prephenate dehydratase: Xfasm12_1497.
3. Phenylpyruvate <=> L-Phenylalanine. L-Phenylalanine + 2-Oxoglutarate <=> Phenylpyruvate + L-Glutamate (R00694, EC 2.6.1.57, 2.6.1.9). Catalysed by histidinol-phosphate aminotransferase: Xfasm12_1418; aromatic-amino-acid transaminase: Xfasm12_0030.

[Riboflavin biosynthesis, plants and bacteria, GTP => riboflavin/FMN/FAD (module M00125, partly present)]
1. GTP <=> 2,5-Diamino-6-(5-phospho-D-ribosylamino)pyrimidin-4(3H)-one. GTP + 4 H2O <=> Formate + 2,5-Diamino-6-(5-phospho-D-ribosylamino)pyrimidin-4(3H)-one + 2 Orthophosphate (R00425, EC 3.5.4.25). Catalysed by GTP cyclohydrolase II: Xfasm12_0983; 3,4-dihydroxy 2-butanone 4-phosphate synthase / GTP cyclohydrolase II: Xfasm12_1906.
2. 2,5-Diamino-6-(5-phospho-D-ribosylamino)pyrimidin-4(3H)-one <=> 5-Amino-6-(5'-phosphoribosylamino)uracil. 2,5-Diamino-6-(5-phospho-D-ribosylamino)pyrimidin-4(3H)-one + H2O <=> 5-Amino-6-(5'-phosphoribosylamino)uracil + Ammonia (R03459, EC 3.5.4.26). Catalysed by diaminohydroxyphosphoribosylaminopyrimidine deaminase / 5-amino-6-(5-phosphoribosylamino)uracil reductase: Xfasm12_1908.
3. 5-Amino-6-(5'-phosphoribosylamino)uracil <=> 5-Amino-6-(5'-phospho-D-ribitylamino)uracil. 5-Amino-6-(5'-phospho-D-ribitylamino)uracil + NADP+ <=> 5-Amino-6-(5'-phosphoribosylamino)uracil + NADPH + H+ (R03458, EC 1.1.1.193). Catalysed by diaminohydroxyphosphoribosylaminopyrimidine deaminase / 5-amino-6-(5-phosphoribosylamino)uracil reductase: Xfasm12_1908.
4. 5-Amino-6-(5'-phospho-D-ribitylamino)uracil <=> 5-Amino-6-(1-D-ribitylamino)uracil. Reaction R07280. No gene is listed for this step.
5. New starting compound: D-Ribulose 5-phosphate <=> L-3,4-Dihydroxybutan-2-one 4-phosphate. D-Ribulose 5-phosphate <=> L-3,4-Dihydroxybutan-2-one 4-phosphate + Formate (R07281, EC 4.1.99.12). Catalysed by 3,4-dihydroxy 2-butanone 4-phosphate synthase / GTP cyclohydrolase II: Xfasm12_1906.
6. 5-Amino-6-(1-D-ribitylamino)uracil + L-3,4-Dihydroxybutan-2-one 4-phosphate <=> 6,7-Dimethyl-8-(D-ribityl)lumazine. 5-Amino-6-(1-D-ribitylamino)uracil + L-3,4-Dihydroxybutan-2-one 4-phosphate <=> 6,7-Dimethyl-8-(D-ribityl)lumazine + 2 H2O + Orthophosphate (R04457, EC 2.5.1.78). Catalysed by 6,7-dimethyl-8-ribityllumazine synthase: Xfasm12_1905.
7. 6,7-Dimethyl-8-(D-ribityl)lumazine <=> Riboflavin. 2 6,7-Dimethyl-8-(D-ribityl)lumazine <=> Riboflavin + 5-Amino-6-(1-D-ribitylamino)uracil (R00066, EC 2.5.1.9). Catalysed by riboflavin synthase: Xfasm12_1907.
8. Riboflavin <=> FMN. ATP + Riboflavin <=> ADP + FMN (R00549, EC 2.7.1.26). Catalysed by riboflavin kinase / FMN adenylyltransferase: Xfasm12_1579.
9. FMN <=> FAD. ATP + FMN <=> Diphosphate + FAD (R00161, EC 2.7.7.2). Catalysed by riboflavin kinase / FMN adenylyltransferase: Xfasm12_1579.

[C5 isoprenoid biosynthesis, non-mevalonate pathway (module M00096, partly present)]
1. D-Glyceraldehyde 3-phosphate + Pyruvate <=> 1-Deoxy-D-xylulose 5-phosphate. Pyruvate + D-Glyceraldehyde 3-phosphate <=> 1-Deoxy-D-xylulose 5-phosphate + CO2 (R05636, EC 2.2.1.7). Catalysed by 1-deoxy-D-xylulose-5-phosphate synthase: Xfasm12_1447.
2. 1-Deoxy-D-xylulose 5-phosphate <=> 2-C-Methyl-D-erythritol 4-phosphate. 2-C-Methyl-D-erythritol 4-phosphate + NADP+ <=> 1-Deoxy-D-xylulose 5-phosphate + NADPH + H+ (R05688, EC 1.1.1.267). Catalysed by 1-deoxy-D-xylulose-5-phosphate reductoisomerase: Xfasm12_0359.
3. 2-C-Methyl-D-erythritol 4-phosphate <=> 4-(Cytidine 5'-diphospho)-2-C-methyl-D-erythritol. 2-C-Methyl-D-erythritol 4-phosphate + CTP <=> 4-(Cytidine 5'-diphospho)-2-C-methyl-D-erythritol + Diphosphate (R05633, EC 2.7.7.60). Catalysed by 2-C-methyl-D-erythritol 4-phosphate cytidylyltransferase: Xfasm12_0618.
4. 4-(Cytidine 5'-diphospho)-2-C-methyl-D-erythritol <=> 2-Phospho-4-(cytidine 5'-diphospho)-2-C-methyl-D-erythritol. 4-(Cytidine 5'-diphospho)-2-C-methyl-D-erythritol + ATP <=> 2-Phospho-4-(cytidine 5'-diphospho)-2-C-methyl-D-erythritol + ADP (R05634, EC 2.7.1.148). Catalysed by 4-diphosphocytidyl-2-C-methyl-D-erythritol kinase: Xfasm12_2208.
5. 2-Phospho-4-(cytidine 5'-diphospho)-2-C-methyl-D-erythritol <=> 2-C-Methyl-D-erythritol 2,4-cyclodiphosphate. 2-Phospho-4-(cytidine 5'-diphospho)-2-C-methyl-D-erythritol <=> 2-C-Methyl-D-erythritol 2,4-cyclodiphosphate + CMP (R05637, EC 4.6.1.12). Catalysed by 2-C-methyl-D-erythritol 2,4-cyclodiphosphate synthase: Xfasm12_0619.
6. 2-C-Methyl-D-erythritol 2,4-cyclodiphosphate <=> 1-Hydroxy-2-methyl-2-butenyl 4-diphosphate. 2-C-Methyl-D-erythritol 2,4-cyclodiphosphate + 2 Reduced ferredoxin <=> 1-Hydroxy-2-methyl-2-butenyl 4-diphosphate + H2O + 2 Oxidized ferredoxin (R08689, EC 1.17.7.1). Catalysed by (E)-4-hydroxy-3-methylbut-2-enyl-diphosphate synthase: Xfasm12_2147. Alternatively: 1-Hydroxy-2-methyl-2-butenyl 4-diphosphate + H2O + Oxidized flavodoxin <=> 2-C-Methyl-D-erythritol 2,4-cyclodiphosphate + Reduced flavodoxin (R10859, EC 1.17.7.3). Catalysed by (E)-4-hydroxy-3-methylbut-2-enyl-diphosphate synthase: Xfasm12_2147.
7. 1-Hydroxy-2-methyl-2-butenyl 4-diphosphate <=> Isopentenyl diphosphate. 1-Hydroxy-2-methyl-2-butenyl 4-diphosphate + 2 Reduced ferredoxin + 2 H+ <=> Isopentenyl diphosphate + 2 Oxidized ferredoxin + H2O (R05884, EC 1.17.7.4). Catalysed by 4-hydroxy-3-methylbut-2-en-1-yl diphosphate reductase: Xfasm12_1576.
8. Isopentenyl diphosphate <=> Dimethylallyl diphosphate. Reaction R01123. No gene is listed for this step.

[Lysine biosynthesis, DAP aminotransferase pathway, aspartate => lysine (module M00527, partly present)]
1. L-Aspartate <=> 4-Phospho-L-aspartate. Reaction R00480 (Xfasm12_1425, Xfasm12_0461), as in step 1 of module M00018.
2. 4-Phospho-L-aspartate <=> L-Aspartate 4-semialdehyde. Reaction R02291 (Xfasm12_0724), as in step 2 of module M00018.
3. L-Aspartate 4-semialdehyde <=> (2S,4S)-4-Hydroxy-2,3,4,5-tetrahydrodipicolinate. L-Aspartate 4-semialdehyde + Pyruvate <=> (2S,4S)-4-Hydroxy-2,3,4,5-tetrahydrodipicolinate + H2O (R10147, EC 4.3.3.7). Catalysed by 4-hydroxy-tetrahydrodipicolinate synthase: Xfasm12_1897.
4. (2S,4S)-4-Hydroxy-2,3,4,5-tetrahydrodipicolinate <=> 2,3,4,5-Tetrahydrodipicolinate. 2,3,4,5-Tetrahydrodipicolinate + NAD+ + H2O <=> (2S,4S)-4-Hydroxy-2,3,4,5-tetrahydrodipicolinate + NADH + H+ (R04198, EC 1.17.1.8). Catalysed by 4-hydroxy-tetrahydrodipicolinate reductase: Xfasm12_0450. Alternatively: 2,3,4,5-Tetrahydrodipicolinate + NADP+ + H2O <=> (2S,4S)-4-Hydroxy-2,3,4,5-tetrahydrodipicolinate + NADPH + H+ (R04199, EC 1.17.1.8). Catalysed by 4-hydroxy-tetrahydrodipicolinate reductase: Xfasm12_0450.
5. 2,3,4,5-Tetrahydrodipicolinate <=> LL-2,6-Diaminoheptanedioate. Reaction R07613. No gene is listed for this step.
6. LL-2,6-Diaminoheptanedioate <=> meso-2,6-Diaminoheptanedioate (R02735, EC 5.1.1.7). Catalysed by diaminopimelate epimerase: Xfasm12_0823.
7. meso-2,6-Diaminoheptanedioate <=> L-Lysine. meso-2,6-Diaminoheptanedioate <=> L-Lysine + CO2 (R00451, EC 4.1.1.20). Catalysed by bifunctional diaminopimelate decarboxylase / aspartate kinase: Xfasm12_0461.

[Ubiquinone biosynthesis, prokaryotes, chorismate (+ polyprenyl-PP) => ubiquinol (module M00117, partly present)]
1. Chorismate <=> 4-Hydroxybenzoate. 4-Hydroxybenzoate + Pyruvate <=> Chorismate (R01302, EC 4.1.3.40). Catalysed by chorismate lyase / 3-hydroxybenzoate synthase: Xfasm12_2072.
2. 4-Hydroxybenzoate + all-trans-Polyprenyl diphosphate <=> 4-Hydroxy-3-polyprenylbenzoate. all-trans-Polyprenyl diphosphate + 4-Hydroxybenzoate <=> 4-Hydroxy-3-polyprenylbenzoate + Diphosphate (R05000, EC 2.5.1.39). Catalysed by 4-hydroxybenzoate polyprenyltransferase: Xfasm12_0053.
3. 4-Hydroxy-3-polyprenylbenzoate <=> 2-Polyprenylphenol. Reaction R04985. No gene is listed for this step.
4. 2-Polyprenylphenol <=> 2-Polyprenyl-6-hydroxyphenol. Reaction R08768. No gene is listed for this step.
5. 2-Polyprenyl-6-hydroxyphenol <=> 2-Polyprenyl-6-methoxyphenol. 2-Polyprenyl-6-hydroxyphenol + S-Adenosyl-L-methionine <=> 2-Polyprenyl-6-methoxyphenol + S-Adenosyl-L-homocysteine (R08769, EC 2.1.1.222). Catalysed by 2-polyprenyl-6-hydroxyphenyl methylase / 3-demethylubiquinone-9 3-methyltransferase: Xfasm12_1631.
6. 2-Polyprenyl-6-methoxyphenol <=> 2-Methoxy-6-all-trans-polyprenyl-1,4-benzoquinol. 2-Polyprenyl-6-methoxyphenol + Oxygen <=> 2-Methoxy-6-all-trans-polyprenyl-1,4-benzoquinol + H2O (R12658, EC 1.14.13.-). Catalysed by 2-octaprenyl-6-methoxyphenol hydroxylase: Xfasm12_2014.
7. 2-Methoxy-6-all-trans-polyprenyl-1,4-benzoquinol <=> 5-Methoxy-2-methyl-3-(all-trans-polyprenyl)benzene-1,4-diol. S-Adenosyl-L-methionine + 2-Methoxy-6-all-trans-polyprenyl-1,4-benzoquinol <=> S-Adenosyl-L-homocysteine + 5-Methoxy-2-methyl-3-(all-trans-polyprenyl)benzene-1,4-diol (R09737, EC 2.1.1.201). Catalysed by demethylmenaquinone methyltransferase / 2-methoxy-6-polyprenyl-1,4-benzoquinol methylase: Xfasm12_0829.
8. 5-Methoxy-2-methyl-3-(all-trans-polyprenyl)benzene-1,4-diol <=> 3-Demethylubiquinol. 5-Methoxy-2-methyl-3-(all-trans-polyprenyl)benzene-1,4-diol + Reduced acceptor + Oxygen <=> 3-Demethylubiquinol + Acceptor + H2O (R12067, EC 1.14.99.60). Catalysed by 3-demethoxyubiquinol 3-hydroxylase: Xfasm12_2015; 3-demethoxyubiquinol 3-hydroxylase: Xfasm12_0877.
9. 3-Demethylubiquinol <=> Ubiquinol. S-Adenosyl-L-methionine + 3-Demethylubiquinol <=> S-Adenosyl-L-homocysteine + Ubiquinol (R12657, EC 2.1.1.64). Catalysed by 2-polyprenyl-6-hydroxyphenyl methylase / 3-demethylubiquinone-9 3-methyltransferase: Xfasm12_1631.

[Glyoxylate cycle (module M00012, partly present)]
1. Acetyl-CoA + Oxaloacetate <=> Citrate. Citrate + CoA <=> Acetyl-CoA + H2O + Oxaloacetate (R00351, EC 2.3.3.1). Catalysed by citrate synthase: Xfasm12_0874.
2. Citrate <=> cis-Aconitate. Citrate <=> cis-Aconitate + H2O (R01325, EC 4.2.1.3). Catalysed by aconitate hydratase: Xfasm12_0254; aconitate hydratase 2 / 2-methylisocitrate dehydratase: Xfasm12_0257.
3. cis-Aconitate <=> Isocitrate. Isocitrate <=> cis-Aconitate + H2O (R01900, EC 4.2.1.3). Catalysed by aconitate hydratase: Xfasm12_0254; aconitate hydratase 2 / 2-methylisocitrate dehydratase: Xfasm12_0257.
4. Isocitrate <=> Glyoxylate. Reaction R00479. No gene is listed for this step.
5. Acetyl-CoA + Glyoxylate => (S)-Malate. Reaction R00472 or R00473 then R10612. No gene is listed for this step.
6. (S)-Malate <=> Oxaloacetate. (S)-Malate + NAD+ <=> Oxaloacetate + NADH + H+ (R00342, EC 1.1.1.37). Catalysed by malate dehydrogenase: Xfasm12_0550.

[Pantothenate biosynthesis, valine/L-aspartate => pantothenate (module M00119, partly present)]
1. L-Valine <=> 3-Methyl-2-oxobutanoic acid. Reaction R01214 (Xfasm12_0975), as in step 5 of module M00019.
2. 3-Methyl-2-oxobutanoic acid <=> 2-Dehydropantoate. 5,10-Methylenetetrahydrofolate + 3-Methyl-2-oxobutanoic acid + H2O <=> Tetrahydrofolate + 2-Dehydropantoate (R01226, EC 2.1.2.11). Catalysed by 3-methyl-2-oxobutanoate hydroxymethyltransferase: Xfasm12_0197.
3. 2-Dehydropantoate <=> (R)-Pantoate. Reaction R02472. No gene is listed for this step.
4. New starting compound: L-Aspartate <=> beta-Alanine. L-Aspartate <=> beta-Alanine + CO2 (R00489, EC 4.1.1.11). Catalysed by aspartate 1-decarboxylase: Xfasm12_0199.
5. (R)-Pantoate + beta-Alanine <=> Pantothenate. ATP + (R)-Pantoate + beta-Alanine <=> AMP + Diphosphate + Pantothenate (R02473, EC 6.3.2.1). Catalysed by pantoate--beta-alanine ligase: Xfasm12_0198.

[Ornithine-ammonia cycle (module M00978, partly present)]
1. Ammonia <=> L-Glutamine. ATP + L-Glutamate + Ammonia <=> ADP + Orthophosphate + L-Glutamine (R00253, EC 6.3.1.2). Catalysed by glutamine synthetase: Xfasm12_1124.
2. L-Glutamine <=> Carbamoyl phosphate. 2 ATP + L-Glutamine + HCO3- + H2O <=> 2 ADP + Orthophosphate + L-Glutamate + Carbamoyl phosphate (R00575, EC 6.3.5.5). Catalysed by carbamoyl-phosphate synthase large subunit: Xfasm12_0452; carbamoyl-phosphate synthase small subunit: Xfasm12_0451.
3. Carbamoyl phosphate <=> L-Citrulline. Reaction R01398. No gene is listed for this step.
4. L-Citrulline <=> N-(L-Arginino)succinate. ATP + L-Citrulline + L-Aspartate <=> AMP + Diphosphate + N-(L-Arginino)succinate (R01954, EC 6.3.4.5). Catalysed by argininosuccinate synthase: Xfasm12_0315.
5. N-(L-Arginino)succinate <=> L-Arginine. N-(L-Arginino)succinate <=> Fumarate + L-Arginine (R01086, EC 4.3.2.1). Catalysed by argininosuccinate lyase: Xfasm12_0319.
6. L-Arginine <=> CO2 + Ammonia. Reaction R13308. No gene is listed for this step.

[C10-C20 isoprenoid biosynthesis, bacteria (module M00364, partly present)]
1. Dimethylallyl diphosphate + Isopentenyl diphosphate <=> Geranyl diphosphate. Dimethylallyl diphosphate + Isopentenyl diphosphate <=> Diphosphate + Geranyl diphosphate (R01658, EC 2.5.1.1). Catalysed by farnesyl diphosphate synthase: Xfasm12_1651.
2. Geranyl diphosphate + Isopentenyl diphosphate <=> trans,trans-Farnesyl diphosphate. Geranyl diphosphate + Isopentenyl diphosphate <=> Diphosphate + trans,trans-Farnesyl diphosphate (R02003, EC 2.5.1.10). Catalysed by farnesyl diphosphate synthase: Xfasm12_1651.
3. trans,trans-Farnesyl diphosphate + Isopentenyl diphosphate <=> Geranylgeranyl diphosphate. Reaction R02061. No gene is listed for this step.

[Further reactions]
* Glycine <=> L-Serine. 5,10-Methylenetetrahydrofolate + Glycine + H2O <=> Tetrahydrofolate + L-Serine (R00945, EC 2.1.2.1). Catalysed by glycine hydroxymethyltransferase: Xfasm12_1912.
* Glycine <=> Ammonia. Glycine + Tetrahydrofolate + NAD+ <=> 5,10-Methylenetetrahydrofolate + Ammonia + CO2 + NADH + H+ (R01221, EC 1.4.1.27). Catalysed by glycine cleavage system P protein (glycine dehydrogenase): Xfasm12_0737; dihydrolipoyl dehydrogenase: Xfasm12_0886, Xfasm12_1981; glycine cleavage system T protein (aminomethyltransferase): Xfasm12_0155.
* Demethylmenaquinol <=> Menaquinol. Demethylmenaquinol + S-Adenosyl-L-methionine <=> Menaquinol + S-Adenosyl-L-homocysteine (R09736, EC 2.1.1.163). Catalysed by demethylmenaquinone methyltransferase / 2-methoxy-6-polyprenyl-1,4-benzoquinol methylase: Xfasm12_0829.
* D-Fructose 6-phosphate <=> D-Mannose 6-phosphate. D-Mannose 6-phosphate <=> D-Fructose 6-phosphate (R00772, EC 5.3.1.8). Catalysed by mannose-1-phosphate guanylyltransferase / mannose-6-phosphate isomerase: Xfasm12_0228.
* D-Mannose 6-phosphate <=> D-Mannose 1-phosphate (R01818, EC 5.4.2.8). Catalysed by phosphomannomutase / phosphoglucomutase: Xfasm12_0128, Xfasm12_0229.
* D-Mannose 1-phosphate <=> GDP-mannose. GTP + D-Mannose 1-phosphate <=> Diphosphate + GDP-mannose (R00885, EC 2.7.7.13). Catalysed by mannose-1-phosphate guanylyltransferase / mannose-6-phosphate isomerase: Xfasm12_0228.
* Anthraniloyl-CoA <=> 2-Methylquinolin-4-ol. Anthraniloyl-CoA + 2 Malonyl-CoA <=> 2-Methylquinolin-4-ol + 3 CO2 + 3 CoA (R12049, EC 2.3.1.-). Catalysed by acyl carrier protein: Xfasm12_1644.
* Indoleglycerol phosphate <=> Indole. Indoleglycerol phosphate <=> Indole + D-Glyceraldehyde 3-phosphate (R02340, EC 4.2.1.20). Catalysed by tryptophan synthase alpha chain: Xfasm12_0729; tryptophan synthase beta chain: Xfasm12_0728.
* L-Methionine <=> S-Adenosyl-L-methionine. Orthophosphate + Diphosphate + S-Adenosyl-L-methionine <=> ATP + L-Methionine + H2O (R00177, EC 2.5.1.6). Catalysed by S-adenosylmethionine synthetase: Xfasm12_1840.
* Prephenate <=> L-Arogenate. Oxaloacetate + L-Arogenate <=> L-Aspartate + Prephenate (R01731, EC 2.6.1.57). Catalysed by aromatic-amino-acid transaminase: Xfasm12_0030.
